Aromatic Compounds Degradation, B Ketoadipate pathway in Lacticigenium naphtae DSM 19658
Subsystem of EMBL GEMs Lacticigenium naphtae DSM 19658, a genome-scale metabolic model of Lacticigenium naphtae DSM 19658. It holds 5 reactions and 1 gene.
The model file names no subsystems; reactions are grouped by the subsystem or pathway that their identifiers have in BiGG, VMH, KEGG or MetaCyc, so a group may be only a fragment of its pathway.

reaction | equation | compartment | EC | gene rule | PMID
4HBHYOX: 4 hydroxybenzoate NADPHoxygen oxidoreductase  3 hydroxylating | 4-Hydroxybenzoate + H+ + NADPH + O2 -> H2O + NADP+ + 3,4-Dihydroxybenzoate | cytosol | 1.14.13.33 | - | -
PCADYOX: Protocatechuate 3 4 dioxygenase | O2 + 3,4-Dihydroxybenzoate -> 2 H+ + Cis,cis-Butadiene-1,2,4-tricarboxylate | cytosol | 1.13.11.3 | - | -
MUCCY_kt: MUCCY kt | H+ + Cis,cis-Butadiene-1,2,4-tricarboxylate -> 4-Carboxymuconolactone | cytosol | 5.5.1.2 | - | -
OXOAEL: 3-oxoadipate enol-lactone hydrolase | H2O + 5-Oxo-4,5-dihydrofuran-2-acetate -> H+ + 3-Oxoadipate | cytosol | 3.1.1.24 | WP_027107781.1 | -
3OADPCOAT: 3-oxoadipate CoA-transferase | Succinyl-CoA + 3-Oxoadipate -> 3-Oxoadipyl-CoA + Succinate | cytosol | 2.8.3.6 | - | -